Lactobacillus plantarum strain Nizo2263 (Tjmoutinho/Lactobacillus): genome-scale metabolic model of Lactiplantibacillus plantarum
File 1590.237.xml in the GitHub repository Tjmoutinho/Lactobacillus.

The model has 1127 reactions, 1169 metabolites and 667 genes. Metabolites by compartment: cytosol 1068, extracellular 101.
The model file names no subsystems; reactions are grouped by the subsystem or pathway that their identifiers have in BiGG, VMH, KEGG or MetaCyc, so a group may be only a fragment of its pathway.

Subsystems (reactions, genes):
- Reactions with no subsystem: 289, 248
- Transport: 108, 115
- Exchange and demand reactions: 102, 0
- Purine metabolism: 46, 39
- Pyrimidine metabolism: 43, 40
- Glycolysis / Gluconeogenesis: 22, 42
- Arginine and proline metabolism: 21, 18
- Glycine, serine and threonine metabolism: 21, 29
- Fatty acid biosynthesis: 18, 5
- Cysteine and methionine metabolism: 17, 18
- Porphyrin and chlorophyll metabolism: 17, 4
- Galactose metabolism: 16, 23
- Amino sugar and nucleotide sugar metabolism: 16, 20
- Phenylalanine, tyrosine and tryptophan biosynthesis: 16, 13
- Histidine metabolism: 15, 15
- Alanine, aspartate and glutamate metabolism: 14, 19
- Pentose phosphate pathway: 13, 20
- Pentose and glucuronate interconversions: 12, 16
- Pantothenate and CoA biosynthesis: 11, 7
- One carbon pool by folate: 11, 7
- Folate biosynthesis: 10, 8
- Starch and sucrose metabolism: 10, 16
- Glycerophospholipid metabolism: 10, 11
- Terpenoid backbone biosynthesis: 9, 12
- Pyruvate metabolism: 9, 18
- Fructose and mannose metabolism: 9, 12
- Streptomycin biosynthesis: 8, 9
- Propanoate metabolism: 8, 13
- Riboflavin metabolism: 8, 6
- Thiamine metabolism: 8, 7
- Glyoxylate and dicarboxylate metabolism: 8, 8
- Nicotinate and nicotinamide metabolism: 8, 9
- Peptidoglycan biosynthesis: 7, 5
- Lysine biosynthesis: 7, 4
- Vitamin B6 metabolism: 7, 4
- Naphthalene degradation: 7, 6
- Ubiquinone and other terpenoid-quinone biosynthesis: 7, 8
- Primary bile acid biosynthesis: 6, 5
- Anthocyanin biosynthesis: 6, 1
- Glutathione metabolism: 5, 5
- Sphingolipid metabolism: 5, 4
- beta-Alanine metabolism: 4, 4
- Atrazine degradation: 4, 3
- Geraniol degradation: 4, 2
- Retinol metabolism: 4, 6
- Carbon fixation in photosynthetic organisms: 4, 6
- Glycerolipid metabolism: 4, 9
- Methane metabolism: 3, 5
- Phenylalanine metabolism: 3, 4
- Phosphonate and phosphinate metabolism: 3, 3
- Taurine and hypotaurine metabolism: 3, 6
- Inositol phosphate metabolism: 3, 2
- Steroid biosynthesis: 3, 1
- Lysine degradation: 3, 2
- Aminobenzoate degradation: 3, 2
- Valine, leucine and isoleucine degradation: 3, 1
- superpathway of chorismate metabolism: 3, 2
- Drug metabolism - cytochrome P450: 3, 5
- Tryptophan metabolism: 3, 2
- D-Glutamine and D-glutamate metabolism: 3, 3
- Limonene and pinene degradation: 2, 1
- Ascorbate and aldarate metabolism: 2, 2
- Arachidonic acid metabolism: 2, 1
- Ether lipid metabolism: 2, 1
- Polycyclic aromatic hydrocarbon degradation: 2, 1
- Chloroalkane and chloroalkene degradation: 2, 5
- Fatty Acid Degradation: 2, 5
- D-Alanine metabolism: 2, 2
- Carotenoid biosynthesis: 2, 2
- Glycosphingolipid biosynthesis - ganglio series: 2, 2
- Benzoate degradation: 2, 2
- Zeatin biosynthesis: 2, 1
- Drug metabolism - other enzymes: 2, 2
- Tyrosine metabolism: 2, 10
- Biosynthesis of siderophore group nonribosomal peptides: 1, 1
- S-adenosyl-L-methionine cycle I: 1, 1
- superpathway of purines degradation in plants: 1, 1
- homospermidine biosynthesis: 1, 1
- (aminomethyl)phosphonate degradation: 1, 1
- Tropane, piperidine and pyridine alkaloid biosynthesis: 1, 1
- pyruvate fermentation to opines: 1, 1
- L-proline biosynthesis II (from arginine): 1, 4
- poly(ribitol phosphate) wall teichoic acid biosynthesis I (B. subtilis): 1, 1
- fructan biosynthesis: 1, 2
- glycerol degradation I: 1, 5
- citrate lyase activation: 1, 1
- Clavulanic acid biosynthesis: 1, 2
- Synthesis and degradation of ketone bodies: 1, 1
- Lipoic acid metabolism: 1, 2
- succinoglycan biosynthesis: 1, 3
- Flavone and flavonol biosynthesis: 1, 2
- Butanoate metabolism: 1, 1
- rubber biosynthesis: 1, 1
- Nitrogen metabolism: 1, 1
- sophoraflavanone G biosynthesis: 1, 1
- galactitol degradation: 1, 1
- glycerol degradation V: 1, 4
- heterolactic fermentation: 1, 2
- ATP biosynthesis: 1, 4
- Citrate cycle (TCA cycle): 1, 1
- Lipopolysaccharide biosynthesis: 1, 1
- superpathway of methylglyoxal degradation: 1, 2
- aerobic respiration I (cytochrome c): 1, 1
- dibenzothiophene desulfurization: 1, 4
- lactose degradation II: 1, 1
- Cyanoamino acid metabolism: 1, 1
- ophiobolin F biosynthesis: 1, 3
- Metabolism of xenobiotics by cytochrome P450: 1, 5
- L-methionine salvage from L-homocysteine: 1, 1
- L-lysine biosynthesis V: 1, 1
- Sesquiterpenoid and triterpenoid biosynthesis: 1, 1
- Styrene degradation: 1, 1
- C5-Branched dibasic acid metabolism: 1, 1
- sedoheptulose bisphosphate bypass: 1, 3
- pentose phosphate pathway (oxidative branch) I: 1, 1
- superpathway of pentose and pentitol degradation: 1, 1
- L-leucine degradation I: 1, 0
- L-isoleucine degradation I: 1, 0
- superpathway of ergosterol biosynthesis I: 1, 0
- enterobacterial common antigen biosynthesis: 1, 0

Biomass reaction GramPositiveBiomass auto biomass: 41.2914 ATP + 0.00793966 NAD + 0.00793966 NADP + 0.00793966 CoA + 0.00793966 FAD + 0.00793966 Pyridoxal phosphate + 0.00793966 S-Adenosyl-L-methionine + 0.261005 L-Glutamate + 0.00793966 Heme + 0.00793966 Mn2+ + 0.409331 Glycine + 0.00793966 Zn2+ + 0.267561 L-Alanine + 0.0424026 GTP + 0.323695 L-Lysine + 0.148326 L-Aspartate + 0.00793966 GSH + 0.00793966 Sulfate + 0.193398 L-Arginine + 0.0261242 CTP + 0.261005 L-Glutamine + 0.216753 L-Serine + 0.00793966 TPP + 0.00793966 Cu2+ + 0.113498 L-Methionine + 0.0282247 UTP + 0.00793966 Ca2+ + 0.0544956 L-Tryptophan + 0.176189 L-Phenylalanine + 41.257 H+ + 0.11104 L-Tyrosine + 0.056954 L-Cysteine + 0.00793966 Tetrahydrofolate + 0.00793966 Cl- + 0.34746 L-Leucine + 0.0149236 dATP + 0.00793966 Putrescine + 0.0819482 L-Histidine + 0.161028 L-Proline + 0.148326 L-Asparagine + 0.00793966 Co2+ + 0.307716 L-Valine + 0.186842 L-Threonine + 0.00793966 Calomide + 0.00793966 10-Formyltetrahydrofolate + 0.00793966 K+ + 0.00793966 Riboflavin + 0.0119513 dGTP + 0.00793966 Mg + 0.00793966 Spermidine + 0.270429 L-Isoleucine + 0.00793966 5-Methyltetrahydrofolate + 0.0119513 dCTP + 0.0149236 TTP + 0.00793966 Siroheme + 0.00180606 Bactoprenyl diphosphate + 0.00793966 Fe2+ + 0.00793966 fe3 + 0.00180606 tcam + 0.00793966 ACP + 0.00793966 2-Demethylmenaquinone 8 + 0.00793966 Menaquinone 8 + 0.00858713 phosphatidylethanolamine dioctadecanoyl + 0.00858713 Phosphatidylglycerol dioctadecanoyl + 0.00793966 Ubiquinone-8 + 0.00180606 Peptidoglycan polymer (n subunits) + 0.00180606 glycerol teichoic acid (n=45), linked, unsubstituted + 0.00180606 glycerol teichoic acid (n=45), linked, D-ala substituted + 0.00180606 glycerol teichoic acid (n=45), linked, glucose substituted + 0.00858713 Diisoheptadecanoylphosphatidylethanolamine + 0.00858713 Dianteisoheptadecanoylphosphatidylethanolamine + 0.00858713 Diisoheptadecanoylphosphatidylglycerol + 0.00858713 Dianteisoheptadecanoylphosphatidylglycerol + 0.00180606 Stearoyllipoteichoic acid (n=24), linked, unsubstituted + 0.00180606 Isoheptadecanoyllipoteichoic acid (n=24), linked, unsubstituted + 0.00180606 Anteisoheptadecanoyllipoteichoic acid (n=24), linked, unsubstituted + 0.00180606 Stearoyllipoteichoic acid (n=24), linked, glucose substituted + 0.00180606 Isoheptadecanoyllipoteichoic acid (n=24), linked, glucose substituted + 0.00180606 Anteisoheptadecanoyllipoteichoic acid (n=24), linked, glucose substituted + 0.00180606 Stearoyllipoteichoic acid (n=24), linked, N-acetyl-D-glucosamine + 0.00180606 Isoheptadecanoyllipoteichoic acid (n=24), linked, N-acetyl-D-glucosamine + 0.00180606 Anteisoheptadecanoyllipoteichoic acid (n=24), linked, N-acetyl-D-glucosamine + 0.00180606 Stearoyllipoteichoic acid (n=24), linked, D-alanine substituted + 0.00180606 Isoheptadecanoyllipoteichoic acid (n=24), linked, D-alanine substituted + 0.00180606 Anteisoheptadecanoyllipoteichoic acid (n=24), linked, D-alanine substituted + 0.00858713 Stearoylcardiolipin (B. subtilis) + 0.00858713 Isoheptadecanoylcardiolipin (B. subtilis) + 0.00858713 Anteisoheptadecanoylcardiolipin (B. subtilis) + Protein biosynthesis + DNA replication + RNA transcription => 45.354 H2O + 41.257 ADP + 41.2491 Phosphate + 0.184896 PPi + 0.00793966 Dimethylbenzimidazole + 0.00793966 Cobinamide + Biomass + 0.00793966 apo-ACP + 0.00722423 Peptidoglycan polymer (n-1 subunits)